reduced_model_S40 (LewisLabUCSD/iCHO3K): C5-BRANCHED DIBASIC ACID METABOLISM
Organism: an organism or community that the file does not name
6 reactions and 4 genes.

- CoA + gtp c10h12n5o14p3 + itaconate c5h4o4 ⇌ phosphate + gdp c10h12n5o11p2 + itaconyl coa c26h35n7o19p3s in the mitochondrion. Itaconate--CoA ligase (GDP-forming), mitochondrial (EC 6.2.1.4), encoded by Suclg1 and Suclg2.
- h2o + itaconyl coa c26h35n7o19p3s ⇌ (3s)-citramalyl-coa(5-); 2-hydroxy-2-methyl-butanedioyl - coa in the mitochondrion. L-Citramalyl-CoA hydro-lyase, mitochondrial (EC 4.2.1.56), encoded by Clybl.
- (3s)-citramalyl-coa(5-); 2-hydroxy-2-methyl-butanedioyl - coa → pyruvate + acetyl-coa in the mitochondrion. L-Citramalyl-CoA pyruvate-lyase (EC 4.1.3.25), encoded by Clybl.
- CoA + atp c10h12n5o13p3 + itaconate c5h4o4 ⇌ adp c10h12n5o10p2 + phosphate + itaconyl coa c26h35n7o19p3s in the mitochondrion. Itaconate--CoA ligase (ADP-forming), mitochondrial (EC 6.2.1.5), encoded by Suclg1 and Sucla2.
- CoA + atp c10h12n5o13p3 + mesaconate;(e)-2-methyl-2-butenedioic acid ⇌ adp c10h12n5o10p2 + phosphate + mesaconyl-coa in the mitochondrion. mesaconate--CoA ligase (ADP-forming), mitochondrial, encoded by Suclg1 and Sucla2.
- CoA + gtp c10h12n5o14p3 + mesaconate;(e)-2-methyl-2-butenedioic acid ⇌ phosphate + gdp c10h12n5o11p2 + mesaconyl-coa in the mitochondrion. mesaconate--CoA ligase (GDP-forming), encoded by Suclg1 and Suclg2.

Genes: Clybl, Suclg1, Suclg2, Sucla2